877415.0 (lanl/friendlyNets): Ubiquinone and other terpenoid-quinone biosynthesis
Organism: Erysipelotrichaceae bacterium NK3D112
11 reactions and 6 genes.
The model file names no subsystems; reactions are grouped by the subsystem or pathway that their identifiers have in BiGG, VMH, KEGG or MetaCyc, so a group may be only a fragment of its pathway.

1. L-Tyrosine:2-oxoglutarate aminotransferase (rxn00527_c0), EC 2.6.1.1, 2.6.1.5, 2.6.1.57
   2-Oxoglutarate + L-Tyrosine ⇌ p-hydroxyphenylpyruvate + L-Glutamate  (cytosol)
   Genes: MCR4633960.1 or MCR4632960.1 or MCR4633216.1 or MCR4632960.1 or MCR4633216.1 or MCR4633216.1 or MCR4632745.1 or MCR4632663.1 or MCR4632960.1 or MCR4632963.1

2. all-trans-octaprenyl-diphosphate:4-hydroxybenzoate 3-octaprenyltransferase (rxn03893_c0), EC 2.5.1.-, 2.5.1.39
   4-Hydroxybenzoate + Farnesylfarnesylgeraniol → 3-Octaprenyl-4-hydroxybenzoate + PPi + H+  (cytosol)

3. Chorismate hydroxymutase (rxn01258_c0), EC 5.4.4.2, 5.4.99.6
   Chorismate → Isochorismate  (cytosol)

4. 2-succinyl-5-enolpyruvyl-6-hydroxy-3-cyclohexene-1-carboxylate synthase (rxn11702_c0), EC 2.2.1.9
   Isochorismate + 2-Oxoglutarate + H+ → CO2 + 2-Succinyl-5-enolpyruvyl-6-hydroxy-3-cyclohexene-1-carboxylate  (cytosol)

5. 2-succinyl-6-hydroxy-2,4-cyclohexadiene-1-carboxylate synthase (rxn11703_c0), EC 4.2.99.20
   2-Succinyl-5-enolpyruvyl-6-hydroxy-3-cyclohexene-1-carboxylate → SHCHC + Pyruvate  (cytosol)

6. (1R,6R)-6-hydroxy-2-succinylcyclohexa-2,4-diene-1-carboxylate hydrolyase (2-succinylbenzoate-forming) (rxn02832_c0), EC 4.2.1.113
   SHCHC → H2O + Succinylbenzoate  (cytosol)

7. O-Succinylbenzoate:CoA ligase (AMP-forming) (rxn02831_c0), EC 6.2.1.26
   Succinylbenzoate + ATP + CoA → PPi + AMP + H+ + Succinylbenzoyl-CoA  (cytosol)

8. rxn03396 (rxn03396_c0), EC 1.14.13.-
   2-Octaprenyl-6-methoxyphenol + NADPH + O2 → H2O + NADP + H+ + 2-Octaprenyl-6-methoxy-1,4-benzoquinone  (cytosol)

9. rxn03397_c0, EC 2.1.1.201
   2-Octaprenyl-6-methoxy-1,4-benzoquinone + S-Adenosyl-L-methionine → 2-Octaprenyl-3-methyl-6-methoxy-1,4-benzoquinone + S-Adenosyl-homocysteine + H+  (cytosol)

10. 2-Octaprenyl-3-methyl-6-methoxy-1,4-benzoquinone ,NADPH2:oxygen oxidoreductase (rxn04139_c0), EC 1.14.13.-
   NADPH + O2 + H+ + 2-Octaprenyl-3-methyl-6-methoxy-1,4-benzoquinone → H2O + NADP + 2-Octaprenyl-3-methyl-5-hydroxy-6-methoxy-1,4-benzoquinone  (cytosol)

11. 3-demethylubiquinone-9 3-o-methyltransferase (rxn11946_c0), EC 2.1.1.64
   2-Octaprenyl-3-methyl-5-hydroxy-6-methoxy-1,4-benzoquinone + S-Adenosyl-L-methionine → S-Adenosyl-homocysteine + H+ + Ubiquinone-8  (cytosol)